Thiamine metabolism in Lactiplantibacillus plantarum
Subsystem of Lactobacillus plantarum strain Lp820 (Tjmoutinho/Lactobacillus), a genome-scale metabolic model of Lactiplantibacillus plantarum. It holds 8 reactions and 7 genes.
The model file names no subsystems; reactions are grouped by the subsystem or pathway that their identifiers have in BiGG, VMH, KEGG or MetaCyc, so a group may be only a fragment of its pathway.

1. ATP:thiamine diphosphotransferase (rxn00440_c), EC 2.7.6.2
   ATP + Thiamin ⇌ AMP + TPP + H+  (cytosol)
   Genes: 1590_._585_._peg_._3171

2. ATP:thiamin-phosphate phosphotransferase (rxn00438_c), EC 2.7.4.16
   ATP + H+ + Thiamine phosphate ⇌ ADP + TPP  (cytosol)
   Genes: 1590_._585_._peg_._777

3. Thiamin hydrolase (rxn01537_c), EC 3.5.99.2
   H2O + Thiamin → H+ + Toxopyrimidine + 4-Methyl-5--2-hydroxyethyl-thiazole  (cytosol)
   Genes: 1590_._585_._peg_._454

4. ATP:4-amino-5-hydroxymethyl-2-methylpyrimidine 5-phosphotransferase (rxn02484_c), EC 2.7.1.49
   ATP + Toxopyrimidine ⇌ ADP + H+ + 4-Amino-5-phosphomethyl-2-methylpyrimidine  (cytosol)
   Genes: 1590_._585_._peg_._354

5. ATP:4-amino-2-methyl-5-phosphomethylpyrimidine phosphotransferase (rxn03108_c), EC 2.7.4.7
   ATP + H+ + 4-Amino-5-phosphomethyl-2-methylpyrimidine ⇌ ADP + 4-Amino-2-methyl-5-diphosphomethylpyrimidine  (cytosol)
   Genes: 1590_._585_._peg_._354

6. 2-methyl-4-amino-5-hydroxymethylpyrimidine-diphosphate:4-methyl-5-(2-phosphoethyl)-thiazole 2-methyl-4-aminopyridine-5-methenyltransferase (rxn02305_c), EC 2.5.1.3
   4-Methyl-5--2-phosphoethyl-thiazole + 4-Amino-2-methyl-5-diphosphomethylpyrimidine ⇌ PPi + Thiamine phosphate  (cytosol)
   Genes: 1590_._585_._peg_._355

7. ATP:4-methyl-5-(2-hydroxyethyl)-thiazole 2-phosphotransferase (rxn03075_c), EC 2.7.1.50
   ATP + 4-Methyl-5--2-hydroxyethyl-thiazole ⇌ ADP + H+ + 4-Methyl-5--2-phosphoethyl-thiazole  (cytosol)
   Genes: 1590_._585_._peg_._353

8. 1-Deoxy-D-xylulose-5-phosphate pyruvate-lyase (carboxylating) (rxn03909_c), EC 2.2.1.7
   Pyruvate + H+ + Glyceraldehyde3-phosphate → CO2 + 1-deoxy-D-xylulose5-phosphate  (cytosol)
   Genes: 1590_._585_._peg_._1545